Glycolysis / Gluconeogenesis in uncultured Faecalibacterium sp.
Subsystem of 259315.0 (lanl/friendlyNets), a genome-scale metabolic model of uncultured Faecalibacterium sp.. It holds 14 reactions and 20 genes.
The model file names no subsystems; reactions are grouped by the subsystem or pathway that their identifiers have in BiGG, VMH, KEGG or MetaCyc, so a group may be only a fragment of its pathway.

1. ATP:oxaloacetate carboxy-lyase (transphosphorylating;phosphoenolpyruvate-forming), EC 4.1.1.49
   Oxaloacetate + ATP => CO2 + Phosphoenolpyruvate + ADP  (cytosol)
   Genes: SCH46975.1

2. 2-phospho-D-glycerate hydro-lyase (phosphoenolpyruvate-forming), EC 4.2.1.11
   2-Phospho-D-glycerate <=> H2O + Phosphoenolpyruvate  (cytosol)
   Genes: SCH68627.1

3. Salicin 6-phosphate glucohydrolase, EC 3.2.1.86
   H2O + Salicin-6P => beta-D-Glucose 6-phosphate + Saligenin  (cytosol)
   Genes: SCH84607.1 or SCH01792.1 or SCH51513.1 or SCH31310.1

4. beta-D-Glucose 6-phosphate ketol-isomerase, EC 5.3.1.9
   beta-D-Glucose 6-phosphate <=> D-fructose-6-phosphate  (cytosol)
   Genes: SCH24656.1

5. D-Glyceraldehyde-3-phosphate:NAD+ oxidoreductase(phosphorylating), EC 1.2.1.12, 1.2.1.59
   Glyceraldehyde3-phosphate + NAD + Phosphate <=> 1,3-Bisphospho-D-glycerate + NADH + H+  (cytosol)
   Genes: SCH44965.1

6. ATP:3-phospho-D-glycerate 1-phosphotransferase, EC 2.7.2.3
   3-Phosphoglycerate + ATP <=> ADP + 1,3-Bisphospho-D-glycerate  (cytosol)
   Genes: SCH44262.1

7. Acetaldehyde:NAD+ oxidoreductase, EC 1.2.1.3, 1.2.1.5
   Acetaldehyde + H2O + NAD => NADH + Acetate + 2 H+  (cytosol)
   Genes: SCH60649.1 or SCG96338.1

8. (S)-Lactate:NAD+ oxidoreductase, EC 1.1.1.27
   NAD + L-Lactate <=> NADH + Pyruvate + H+  (cytosol)
   Genes: SCH34788.1

9. ATP:pyruvate 2-O-phosphotransferase, EC 2.7.1.40
   ATP + Pyruvate => ADP + Phosphoenolpyruvate + H+  (cytosol)
   Genes: SCH44145.1 or SCH63796.1

10. pyruvate:thiamin diphosphate acetaldehydetransferase (decarboxylating), EC 1.2.4.1, 2.2.1.6, 4.1.1.1
   Pyruvate + TPP + H+ => 2-Hydroxyethyl-ThPP + CO2  (cytosol)
   Genes: SCH71657.1 and SCH71691.1

11. D-glyceraldehyde-3-phosphate aldose-ketose-isomerase, EC 5.3.1.1
   Glyceraldehyde3-phosphate <=> Glycerone-phosphate  (cytosol)
   Genes: SCH44233.1

12. Arbutin 6-phosphate glucohydrolase, EC 3.2.1.86
   H2O + Arbutin-6P => Quinol + beta-D-Glucose 6-phosphate  (cytosol)
   Genes: SCH84607.1 or SCH01792.1 or SCH51513.1 or SCH31310.1

13. 2-Phospho-D-glycerate 2,3-phosphomutase, EC 5.4.2.1, 5.4.2.11, 5.4.2.12
   2-Phospho-D-glycerate <=> 3-Phosphoglycerate  (cytosol)
   Genes: SCH44199.1 or SCH53890.1

14. D-glucose 1-epimerase, EC 5.1.3.3
   D-Glucose <=> beta-D-Glucose  (cytosol)
   Genes: SCH52099.1

Genes: SCH46975.1, SCH44145.1, SCH63796.1, SCH84607.1, SCH01792.1, SCH51513.1, SCH31310.1, SCH44965.1, SCH60649.1, SCG96338.1, SCH24656.1, SCH34788.1, SCH44233.1, SCH44262.1, SCH44199.1, SCH53890.1, SCH71657.1, SCH71691.1, SCH68627.1, SCH52099.1